242231.10 (emmamglass/PATHGENN): Benzoate degradation
Organism: Neisseria gonorrhoeae FA 1090
3 reactions and 3 genes.
The model file names no subsystems; reactions are grouped by the subsystem or pathway that their identifiers have in BiGG, VMH, KEGG or MetaCyc, so a group may be only a fragment of its pathway.
Identifiers like ngo:NGO1048 are KEGG genes, often of other species, which seem to stand in for this genome's matching genes.

- 2-Hydroxymuconate ⇌ 4-Oxalocrotonate in the cytosol. 4-oxalocrotonate tautomerase (EC 5.3.2.-, 5.3.2.6), encoded by ngo:NGO1048.
- 4-Carboxymuconolactone + H+ → 3-oxoadipate-enol-lactone + CO2 in the cytosol. 4-Carboxymuconolactone carboxy-lyase (EC 4.1.1.44), encoded by rsc:RCFBP_11121.
- 4-Oxalomesaconate ⇌ 4-Carboxy-2-hydroxyhexa-2,4-dienedioate in the cytosol. rxn07630 (EC 5.3.3.10), encoded by tci:A7K98_11230.